Pathway: Nucleotide metabolism - Muriicola soli
KEGG pathway mur01232
Organism: Muriicola soli (Prokaryotes > Bacteria > Bacteroidota > Muriicola)
Derived from the reference map by orthology, which does not show that the pathway is active here.
Class: Pathway map

[Deoxyribonucleotide biosynthesis, ADP/GDP/CDP/UDP => dATP/dGTP/dCTP/dUTP (module M00053, complete in this genome)]
1) ADP => dADP. dADP + Thioredoxin disulfide + H2O <=> Thioredoxin + ADP (R02017, EC 1.17.4.1). Catalysed by ribonucleoside-diphosphate reductase alpha chain: EQY75_13840; ribonucleoside-diphosphate reductase beta chain: EQY75_13835.
2) dADP <=> dATP. ATP + dADP <=> ADP + dATP (R01137, EC 2.7.4.6). Catalysed by nucleoside-diphosphate kinase: EQY75_08595.
3) New starting compound: GDP => dGDP. dGDP + Thioredoxin disulfide + H2O <=> GDP + Thioredoxin (R02019, EC 1.17.4.1). Catalysed by ribonucleoside-diphosphate reductase alpha chain: EQY75_13840; ribonucleoside-diphosphate reductase beta chain: EQY75_13835.
4) dGDP <=> dGTP. ATP + dGDP <=> ADP + dGTP (R01857, EC 2.7.4.6). Catalysed by nucleoside-diphosphate kinase: EQY75_08595.
5) New starting compound: CDP => dCDP. dCDP + Thioredoxin disulfide + H2O <=> Thioredoxin + CDP (R02024, EC 1.17.4.1). Catalysed by ribonucleoside-diphosphate reductase alpha chain: EQY75_13840; ribonucleoside-diphosphate reductase beta chain: EQY75_13835.
6) dCDP <=> dCTP. ATP + dCDP <=> ADP + dCTP (R02326, EC 2.7.4.6). Catalysed by nucleoside-diphosphate kinase: EQY75_08595.
7) New starting compound: UDP <=> dUDP. dUDP + Thioredoxin disulfide + H2O <=> Thioredoxin + UDP (R02018, EC 1.17.4.1). Catalysed by ribonucleoside-diphosphate reductase alpha chain: EQY75_13840; ribonucleoside-diphosphate reductase beta chain: EQY75_13835.
8) dUDP <=> dUTP. ATP + dUDP <=> ADP + dUTP (R02331, EC 2.7.4.6). Catalysed by nucleoside-diphosphate kinase: EQY75_08595.

[Pyrimidine ribonucleotide biosynthesis, UMP => UDP/UTP,CDP/CTP (module M00052, complete in this genome)]
1) UMP <=> UDP. ATP + UMP <=> ADP + UDP (R00158, EC 2.7.4.22). Catalysed by uridylate kinase: EQY75_01145.
2) UDP <=> UTP. ATP + UDP <=> ADP + UTP (R00156, EC 2.7.4.6). Catalysed by nucleoside-diphosphate kinase: EQY75_08595.
3) UTP => CTP. ATP + UTP + Ammonia <=> ADP + Orthophosphate + CTP (R00571, EC 6.3.4.2). Catalysed by CTP synthase: EQY75_03790. Alternatively: ATP + UTP + L-Glutamine + H2O <=> ADP + Orthophosphate + CTP + L-Glutamate (R00573, EC 6.3.4.2). Catalysed by CTP synthase: EQY75_03790.
4) CTP <=> CDP. ATP + CDP <=> ADP + CTP (R00570, EC 2.7.4.6). Catalysed by nucleoside-diphosphate kinase: EQY75_08595.

[Adenine ribonucleotide biosynthesis, IMP => ADP,ATP (module M00049, complete in this genome)]
1) IMP => N6-(1,2-Dicarboxyethyl)-AMP. GTP + IMP + L-Aspartate <=> GDP + Orthophosphate + N6-(1,2-Dicarboxyethyl)-AMP (R01135, EC 6.3.4.4). Catalysed by adenylosuccinate synthase: EQY75_08665.
2) N6-(1,2-Dicarboxyethyl)-AMP => AMP. N6-(1,2-Dicarboxyethyl)-AMP <=> Fumarate + AMP (R01083, EC 4.3.2.2). Catalysed by adenylosuccinate lyase: EQY75_07770.
3) AMP <=> ADP. ATP + AMP <=> 2 ADP (R00127, EC 2.7.4.3). Catalysed by adenylate kinase: EQY75_10305.
4) ADP <=> ATP. ATP + NDP <=> ADP + Nucleoside triphosphate (R00331, EC 2.7.4.6). Catalysed by nucleoside-diphosphate kinase: EQY75_08595.

[Pyrimidine deoxyribonucleotide biosynthesis, UDP => dTTP (module M00938, partly present)]
1) UDP <=> dUDP. Reaction R02018 (EQY75_13840, EQY75_13835), as in step 7 of module M00053.
2) dUDP <=> dUTP. Reaction R02331 (EQY75_08595), as in step 8 of module M00053.
3) dUTP => dUMP. dUTP + H2O <=> dUMP + Diphosphate (R02100, EC 3.6.1.23). Catalysed by dUTP diphosphatase: EQY75_13380.
4) dUMP => dTMP. dUMP + 5,10-Methylenetetrahydrofolate <=> Dihydrofolate + dTMP (R02101, EC 2.1.1.45). Catalysed by thymidylate synthase: EQY75_01680.
5) dTMP => dTDP. Reaction R02094. No gene is listed for this step.
6) dTDP <=> dTTP. ATP + dTDP <=> ADP + dTTP (R02093, EC 2.7.4.6). Catalysed by nucleoside-diphosphate kinase: EQY75_08595.

[Guanine ribonucleotide biosynthesis, IMP => GDP,GTP (module M00050, partly present)]
1) IMP => Xanthosine 5'-phosphate. IMP + NAD+ + H2O <=> Xanthosine 5'-phosphate + NADH + H+ (R01130, EC 1.1.1.205). Catalysed by IMP dehydrogenase: guaB (EQY75_09055).
2) Xanthosine 5'-phosphate => GMP. ATP + Xanthosine 5'-phosphate + Ammonia <=> AMP + Diphosphate + GMP (R01230, EC 6.3.5.2). Catalysed by GMP synthase (glutamine-hydrolysing): guaA (EQY75_03760). Alternatively: ATP + Xanthosine 5'-phosphate + L-Glutamine + H2O <=> AMP + Diphosphate + GMP + L-Glutamate (R01231, EC 6.3.5.2). Catalysed by GMP synthase (glutamine-hydrolysing): guaA.
3) GMP <=> GDP. Reaction R00332. No gene is listed for this step.
4) GDP <=> GTP. ATP + GDP <=> ADP + GTP (R00330, EC 2.7.4.6). Catalysed by nucleoside-diphosphate kinase: EQY75_08595.

[Guanine ribonucleotide degradation, GMP => Urate (module M00959, partly present)]
1) GMP => Guanosine. GMP + H2O <=> Guanosine + Orthophosphate (R01227, EC 3.1.3.5). Catalysed by 5'-nucleotidase: EQY75_07450; 5'/3'-nucleotidase: surE (EQY75_10980).
2) Guanosine <=> Guanine. Guanosine + Orthophosphate <=> Guanine + alpha-D-Ribose 1-phosphate (R02147, EC 2.4.2.1). Catalysed by purine-nucleoside phosphorylase: EQY75_11145; purine-nucleoside phosphorylase: deoD (EQY75_00850).
3) Guanine => Xanthine. Reaction R01676. No gene is listed for this step.
4) Xanthine => Urate. Reaction R02103 or R02107. No gene is listed for this step.

[Further reactions]
IMP => Inosine. IMP + H2O <=> Inosine + Orthophosphate (R01126, EC 3.1.3.5). Catalysed by 5'-nucleotidase: EQY75_07450; 5'/3'-nucleotidase: surE.
AMP => Adenosine. AMP + H2O <=> Adenosine + Orthophosphate (R00183, EC 3.1.3.5). Catalysed by 5'-nucleotidase: EQY75_07450; 5'/3'-nucleotidase: surE.
Inosine <=> Hypoxanthine. Inosine + Orthophosphate <=> Hypoxanthine + alpha-D-Ribose 1-phosphate (R01863, EC 2.4.2.1). Catalysed by purine-nucleoside phosphorylase: EQY75_11145; purine-nucleoside phosphorylase: deoD.
dGTP => Deoxyguanosine. dGTP + H2O <=> Deoxyguanosine + Triphosphate (R01856, EC 3.1.5.1). Catalysed by dGTPase: dgt (EQY75_00040).
dGMP => Deoxyguanosine. dGMP + H2O <=> Deoxyguanosine + Orthophosphate (R01968, EC 3.1.3.5). Catalysed by 5'-nucleotidase: EQY75_07450; 5'/3'-nucleotidase: surE.
Deoxyguanosine <=> Guanine. Deoxyguanosine + Orthophosphate <=> Guanine + 2-Deoxy-D-ribose 1-phosphate (R01969, EC 2.4.2.1). Catalysed by purine-nucleoside phosphorylase: EQY75_11145; purine-nucleoside phosphorylase: deoD.
Uracil => UMP. UMP + Diphosphate <=> Uracil + 5-Phospho-alpha-D-ribose 1-diphosphate (R00966, EC 2.4.2.9). Catalysed by uracil phosphoribosyltransferase: EQY75_08255; pyrimidine operon attenuation protein / uracil phosphoribosyltransferase: EQY75_03415, pyrR (EQY75_04010).
UMP => Uridine. UMP + H2O <=> Uridine + Orthophosphate (R00963, EC 3.1.3.5). Catalysed by 5'-nucleotidase: EQY75_07450; 5'/3'-nucleotidase: surE.
Uridine => UMP. ATP + Uridine <=> ADP + UMP (R00964, EC 2.7.1.48). Catalysed by uridine kinase: EQY75_08490.
Uridine => UMP. GTP + Uridine <=> GDP + UMP (R00968, EC 2.7.1.48). Catalysed by uridine kinase: EQY75_08490.
Uridine <=> Uracil. Uridine + Orthophosphate <=> Uracil + alpha-D-Ribose 1-phosphate (R01876, EC 2.4.2.3). Catalysed by uridine phosphorylase: EQY75_05995.
CMP => Cytidine. CMP + H2O <=> Cytidine + Orthophosphate (R00511, EC 3.1.3.5). Catalysed by 5'-nucleotidase: EQY75_07450; 5'/3'-nucleotidase: surE.
Cytidine => CMP. ATP + Cytidine <=> ADP + CMP (R00513, EC 2.7.1.48). Catalysed by uridine kinase: EQY75_08490.
CMP <=> CDP. ATP + CMP <=> ADP + CDP (R00512, EC 2.7.4.25). Catalysed by CMP/dCMP kinase: EQY75_03995.
Cytidine => CMP. GTP + Cytidine <=> GDP + CMP (R00517, EC 2.7.1.48). Catalysed by uridine kinase: EQY75_08490.
Cytidine => Uridine. Cytidine + H2O <=> Uridine + Ammonia (R01878, EC 3.5.4.5). Catalysed by cytidine deaminase: cdd (EQY75_10415).
dCMP => dUMP. dCMP + H2O <=> dUMP + Ammonia (R01663, EC 3.5.4.12). Catalysed by dCMP deaminase: EQY75_13805.
dUMP => Deoxyuridine. dUMP + H2O <=> Deoxyuridine + Orthophosphate (R02102, EC 3.1.3.5). Catalysed by 5'-nucleotidase: EQY75_07450; 5'/3'-nucleotidase: surE.
Deoxyuridine => dUMP. ATP + Deoxyuridine <=> ADP + dUMP (R02099, EC 2.7.1.21). Catalysed by thymidine kinase: EQY75_12535.
dCMP => Deoxycytidine. dCMP + H2O <=> Deoxycytidine + Orthophosphate (R01664, EC 3.1.3.5). Catalysed by 5'-nucleotidase: EQY75_07450; 5'/3'-nucleotidase: surE.
Deoxycytidine => dCMP. ATP + Deoxycytidine <=> ADP + dCMP (R01666, EC 2.7.1.74). Catalysed by deoxyadenosine/deoxycytidine kinase: EQY75_01720.
dCMP <=> dCDP. ATP + dCMP <=> ADP + dCDP (R01665, EC 2.7.4.25). Catalysed by CMP/dCMP kinase: EQY75_03995.
Deoxycytidine => Deoxyuridine. Deoxycytidine + H2O <=> Deoxyuridine + Ammonia (R02485, EC 3.5.4.5). Catalysed by cytidine deaminase: cdd.
dTMP => Thymidine. dTMP + H2O <=> Thymidine + Orthophosphate (R01569, EC 3.1.3.5). Catalysed by 5'-nucleotidase: EQY75_07450; 5'/3'-nucleotidase: surE.
Thymidine => dTMP. ATP + Thymidine <=> ADP + dTMP (R01567, EC 2.7.1.21). Catalysed by thymidine kinase: EQY75_12535.
dTTP => dTMP. dTTP + H2O <=> dTMP + Diphosphate (R11323, EC 3.6.1.-). Catalysed by nucleoside triphosphate pyrophosphatase: maf (EQY75_04940).
Adenosine <=> Adenine. Adenosine + Orthophosphate <=> Adenine + alpha-D-Ribose 1-phosphate (R01561, EC 2.4.2.1). Catalysed by purine-nucleoside phosphorylase: EQY75_11145; purine-nucleoside phosphorylase: deoD.
Xanthosine 5'-phosphate => Xanthosine. Xanthosine 5'-phosphate + H2O <=> Xanthosine + Orthophosphate (R02719, EC 3.1.3.5). Catalysed by 5'-nucleotidase: EQY75_07450; 5'/3'-nucleotidase: surE.
Xanthosine <=> Xanthine. Xanthosine + Orthophosphate <=> Xanthine + alpha-D-Ribose 1-phosphate (R02297, EC 2.4.2.1). Catalysed by purine-nucleoside phosphorylase: EQY75_11145; purine-nucleoside phosphorylase: deoD.
UTP => UMP. UTP + H2O <=> UMP + Diphosphate (R00662, EC 3.6.1.-). Catalysed by nucleoside triphosphate pyrophosphatase: maf.
CTP => CMP. CTP + H2O <=> CMP + Diphosphate (R00515, EC 3.6.1.-). Catalysed by nucleoside triphosphate pyrophosphatase: maf.
XTP => Xanthosine 5'-phosphate. XTP + H2O <=> Xanthosine 5'-phosphate + Diphosphate (R02720, EC 3.6.1.66). Catalysed by XTP/dITP diphosphohydrolase: EQY75_07730.
dIDP <=> dITP. ATP + dIDP <=> ADP + dITP (R03530, EC 2.7.4.6). Catalysed by nucleoside-diphosphate kinase: EQY75_08595.
dITP => 2'-Deoxyinosine 5'-phosphate. dITP + H2O <=> 2'-Deoxyinosine 5'-phosphate + Diphosphate (R03531, EC 3.6.1.66). Catalysed by XTP/dITP diphosphohydrolase: EQY75_07730.
2'-Deoxyinosine 5'-phosphate => Deoxyinosine. 2'-Deoxyinosine 5'-phosphate + H2O <=> Deoxyinosine + Orthophosphate (R12958, EC 3.1.3.5). Catalysed by 5'-nucleotidase: EQY75_07450; 5'/3'-nucleotidase: surE.
Deoxyinosine <=> Hypoxanthine. Deoxyinosine + Orthophosphate <=> Hypoxanthine + 2-Deoxy-D-ribose 1-phosphate (R02748, EC 2.4.2.1). Catalysed by purine-nucleoside phosphorylase: EQY75_11145; purine-nucleoside phosphorylase: deoD.
IDP <=> ITP. ATP + IDP <=> ADP + ITP (R00722, EC 2.7.4.6). Catalysed by nucleoside-diphosphate kinase: EQY75_08595.
dAMP <=> dADP. ATP + dAMP <=> ADP + dADP (R01547, EC 2.7.4.3). Catalysed by adenylate kinase: EQY75_10305.
dAMP => Deoxyadenosine. dAMP + H2O <=> Deoxyadenosine + Orthophosphate (R02088, EC 3.1.3.5). Catalysed by 5'-nucleotidase: EQY75_07450; 5'/3'-nucleotidase: surE.
Deoxyadenosine => dAMP. ATP + Deoxyadenosine <=> ADP + dAMP (R02089, EC 2.7.1.76). Catalysed by deoxyadenosine/deoxycytidine kinase: EQY75_01720.
Deoxyadenosine <=> Adenine. Deoxyadenosine + Orthophosphate <=> Adenine + 2-Deoxy-D-ribose 1-phosphate (R02557, EC 2.4.2.1). Catalysed by purine-nucleoside phosphorylase: EQY75_11145; purine-nucleoside phosphorylase: deoD.

[Modules complete in this genome]
Adenine ribonucleotide biosynthesis, IMP => ADP,ATP (M00049)
Pyrimidine ribonucleotide biosynthesis, UMP => UDP/UTP,CDP/CTP (M00052)
Deoxyribonucleotide biosynthesis, ADP/GDP/CDP/UDP => dATP/dGTP/dCTP/dUTP (M00053)
